# Cysteine and methionine metabolism - Alteromonas stellipolaris LMG 21856
KEGG pathway asp00270
Organism: Alteromonas stellipolaris LMG 21856 (Prokaryotes > Bacteria > other Gammaproteobacteria > Alteromonas)
Genes are placed on KEGG's reference pathway by orthology. The organism may not use every step.
Class: Metabolism > Amino acid metabolism

[Cysteine biosynthesis, serine => cysteine (module M00021, complete in this genome)]
1) L-Serine <=> O-Acetyl-L-serine. L-Serine + Acetyl-CoA <=> O-Acetyl-L-serine + CoA (R00586, EC 2.3.1.30). Catalysed by serine O-acetyltransferase: AOR13_3309, AOR13_738, AOR13_774.
2) O-Acetyl-L-serine + Hydrogen sulfide => L-Cysteine. O-Acetyl-L-serine + Hydrogen sulfide <=> L-Cysteine + Acetate (R00897, EC 2.5.1.47). Catalysed by cysteine synthase: AOR13_1674, AOR13_3995.

[Methionine biosynthesis, aspartate => homoserine => methionine (module M00017, partly present)]
1) L-Aspartate => 4-Phospho-L-aspartate. ATP + L-Aspartate <=> ADP + 4-Phospho-L-aspartate (R00480, EC 2.7.2.4). Catalysed by aspartate kinase: AOR13_2775; bifunctional aspartokinase / homoserine dehydrogenase 1: AOR13_376.
2) 4-Phospho-L-aspartate => L-Aspartate 4-semialdehyde. L-Aspartate 4-semialdehyde + Orthophosphate + NADP+ <=> 4-Phospho-L-aspartate + NADPH + H+ (R02291, EC 1.2.1.11). Catalysed by aspartate-semialdehyde dehydrogenase: AOR13_1031, AOR13_2192.
3) L-Aspartate 4-semialdehyde <=> L-Homoserine. L-Homoserine + NAD+ <=> L-Aspartate 4-semialdehyde + NADH + H+ (R01773, EC 1.1.1.3). Catalysed by bifunctional aspartokinase / homoserine dehydrogenase 1: AOR13_376. Alternatively: L-Homoserine + NADP+ <=> L-Aspartate 4-semialdehyde + NADPH + H+ (R01775, EC 1.1.1.3). Catalysed by bifunctional aspartokinase / homoserine dehydrogenase 1: AOR13_376.
4) L-Homoserine <=> O-Succinyl-L-homoserine. Succinyl-CoA + L-Homoserine <=> CoA + O-Succinyl-L-homoserine (R01777, EC 2.3.1.46). Catalysed by homoserine O-acetyltransferase/O-succinyltransferase: AOR13_2099; homoserine O-succinyltransferase/O-acetyltransferase: AOR13_2434.
5) O-Succinyl-L-homoserine => L-Cystathionine. Reaction R03260. No gene is listed for this step.
6) From the product of step 3: L-Homoserine => O-Phospho-L-homoserine. ATP + L-Homoserine <=> ADP + O-Phospho-L-homoserine (R01771, EC 2.7.1.39). Catalysed by homoserine kinase: AOR13_377.
7) O-Phospho-L-homoserine => L-Cystathionine. Reaction R13363. No gene is listed for this step.
8) L-Cystathionine => L-Homocysteine. L-Cystathionine + H2O <=> L-Homocysteine + Ammonia + Pyruvate (R01286, EC 4.4.1.13). Catalysed by cysteine-S-conjugate beta-lyase: AOR13_1577, AOR13_279.
9) L-Homocysteine => L-Methionine. 5-Methyltetrahydrofolate + L-Homocysteine <=> Tetrahydrofolate + L-Methionine (R00946, EC 2.1.1.13). Catalysed by 5-methyltetrahydrofolate--homocysteine methyltransferase: AOR13_2432. Alternatively: 5-Methyltetrahydropteroyltri-L-glutamate + L-Homocysteine <=> Tetrahydropteroyltri-L-glutamate + L-Methionine (R04405, EC 2.1.1.14). Catalysed by 5-methyltetrahydropteroyltriglutamate--homocysteine methyltransferase: AOR13_1728.

[Methionine degradation (module M00035, partly present)]
1) L-Methionine => S-Adenosyl-L-methionine. Orthophosphate + Diphosphate + S-Adenosyl-L-methionine <=> ATP + L-Methionine + H2O (R00177, EC 2.5.1.6). Catalysed by S-adenosylmethionine synthetase: AOR13_2699.
2) S-Adenosyl-L-methionine => S-Adenosyl-L-homocysteine. S-Adenosyl-L-methionine + DNA cytosine <=> S-Adenosyl-L-homocysteine + 5-Methylcytosine in DNA (R04858, EC 2.1.1.37). Catalysed by DNA (cytosine-5)-methyltransferase 1: AOR13_3431.
3) S-Adenosyl-L-homocysteine => L-Homocysteine. S-Adenosyl-L-homocysteine + H2O <=> Adenosine + L-Homocysteine (R00192, EC 3.13.2.1). Catalysed by adenosylhomocysteinase: AOR13_230.
4) L-Serine + L-Homocysteine => L-Cystathionine. Reaction R01290. No gene is listed for this step.

[Further reactions]
- 5'-Methylthioadenosine => 5-Methylthio-D-ribose. 5'-Methylthioadenosine + H2O <=> Adenine + 5-Methylthio-D-ribose (R01401, EC 3.2.2.9). Catalysed by adenosylhomocysteine nucleosidase: AOR13_1154, AOR13_309.
- 5'-Methylthioadenosine => S-Methyl-5-thio-D-ribose 1-phosphate. 5'-Methylthioadenosine + Orthophosphate <=> Adenine + S-Methyl-5-thio-D-ribose 1-phosphate (R01402, EC 2.4.2.28). Catalysed by purine-nucleoside/S-methyl-5'-thioadenosine phosphorylase / adenosine deaminase: AOR13_896.
- S-Adenosyl-L-homocysteine => S-Ribosyl-L-homocysteine. S-Adenosyl-L-homocysteine + H2O <=> S-Ribosyl-L-homocysteine + Adenine (R00194, EC 3.2.2.9). Catalysed by adenosylhomocysteine nucleosidase: AOR13_1154, AOR13_309.
- Methanethiol => L-Methionine. O-Acetyl-L-homoserine + Methanethiol <=> L-Methionine + Acetate (R00651, EC 2.5.1.49). Catalysed by O-acetylhomoserine (thiol)-lyase: AOR13_1682, AOR13_2255.
- L-Homoserine => O-Acetyl-L-homoserine. Acetyl-CoA + L-Homoserine <=> CoA + O-Acetyl-L-homoserine (R01776, EC 2.3.1.31). Catalysed by homoserine O-acetyltransferase/O-succinyltransferase: AOR13_2099; homoserine O-succinyltransferase/O-acetyltransferase: AOR13_2434.
- O-Acetyl-L-homoserine => L-Homocysteine. O-Acetyl-L-homoserine + Hydrogen sulfide <=> L-Homocysteine + Acetate (R01287, EC 2.5.1.49). Catalysed by O-acetylhomoserine (thiol)-lyase: AOR13_1682, AOR13_2255.
- O-Acetyl-L-homoserine => L-Homocysteine. O-Acetyl-L-homoserine + Thiosulfate + Thioredoxin + H+ <=> L-Homocysteine + Sulfite + Thioredoxin disulfide + Acetate (R02026). Catalysed by O-acetylhomoserine (thiol)-lyase: AOR13_1682, AOR13_2255.
- 2-Oxobutanoate <=> (S)-2-Aminobutanoate. (S)-2-Aminobutanoate + 2-Oxoglutarate <=> 2-Oxobutanoate + L-Glutamate (R10991, EC 2.6.1.42). Catalysed by branched-chain amino acid aminotransferase: AOR13_3594.
- (S)-2-Aminobutanoate => gamma-L-Glutamyl-L-2-aminobutyrate. ATP + L-Glutamate + (S)-2-Aminobutanoate <=> ADP + Orthophosphate + gamma-L-Glutamyl-L-2-aminobutyrate (R10993, EC 6.3.2.2). Catalysed by glutamate---cysteine ligase: AOR13_2351.
- gamma-L-Glutamyl-L-2-aminobutyrate => Ophthalmate. ATP + gamma-L-Glutamyl-L-2-aminobutyrate + Glycine <=> ADP + Orthophosphate + Ophthalmate (R10994, EC 6.3.2.3). Catalysed by glutathione synthase: AOR13_399.
- L-Cysteine <=> Pyruvate. L-Cysteine + H2O <=> Hydrogen sulfide + Pyruvate + Ammonia (R00782, EC 4.4.1.13). Catalysed by cysteine-S-conjugate beta-lyase: AOR13_1577, AOR13_279.
- 3-Sulfino-L-alanine => 3-Sulfinylpyruvate. 3-Sulfino-L-alanine + 2-Oxoglutarate <=> 3-Sulfinylpyruvate + L-Glutamate (R02619, EC 2.6.1.1). Catalysed by aspartate aminotransferase: AOR13_1685.
- Mercaptopyruvate => Pyruvate. Mercaptopyruvate + Thioredoxin <=> Hydrogen sulfide + Pyruvate + Thioredoxin disulfide (R03105, EC 2.8.1.2). Catalysed by thiosulfate/3-mercaptopyruvate sulfurtransferase: AOR13_1556.
- L-Cysteine <=> Mercaptopyruvate. L-Cysteine + 2-Oxoglutarate <=> Mercaptopyruvate + Glutamate (R00896, EC 2.6.1.1). Catalysed by aspartate aminotransferase: AOR13_1685.
- L-Cysteate <=> 3-Sulfopyruvate. L-Cysteate + 2-Oxoglutarate <=> 3-Sulfopyruvate + L-Glutamate (R02433, EC 2.6.1.1). Catalysed by aspartate aminotransferase: AOR13_1685.
- L-Cysteine <=> D-Cysteine (R00903, EC 5.1.1.10). Catalysed by amino-acid racemase: AOR13_3617.
- L-Cystine => Thiocysteine. L-Cystine + H2O <=> Pyruvate + Ammonia + Thiocysteine (R02408, EC 4.4.1.13). Catalysed by cysteine-S-conjugate beta-lyase: AOR13_1577, AOR13_279.
- L-Serine => Dehydroalanine. L-Serine <=> Dehydroalanine + H2O (R00590, EC 4.3.1.17). Catalysed by L-serine dehydratase: AOR13_1487, AOR13_3409.
- O-Phospho-L-serine <=> 3-Phosphonooxypyruvate. O-Phospho-L-serine + 2-Oxoglutarate <=> 3-Phosphonooxypyruvate + L-Glutamate (R04173, EC 2.6.1.52). Catalysed by phosphoserine aminotransferase: AOR13_1611.
- 3-Phosphonooxypyruvate <=> 3-Phospho-D-glycerate. 3-Phospho-D-glycerate + NAD+ <=> 3-Phosphonooxypyruvate + NADH + H+ (R01513, EC 1.1.1.95). Catalysed by D-3-phosphoglycerate dehydrogenase / 2-oxoglutarate reductase: AOR13_462.
- O-Phospho-L-serine => L-Cysteine. O-Phospho-L-serine + Hydrogen sulfide <=> L-Cysteine + Orthophosphate (R07274, EC 2.5.1.47). Catalysed by cysteine synthase: AOR13_1674, AOR13_3995.
- L-Methionine S-oxide => L-Methionine. L-Methionine + Thioredoxin disulfide + H2O <=> L-Methionine S-oxide + Thioredoxin (R02025, EC 1.8.4.14). Catalysed by L-methionine (R)-S-oxide reductase: AOR13_1502.
- (2R)-3-Sulfolactate <=> 3-Sulfopyruvate. (2R)-3-Sulfolactate + NAD+ <=> 3-Sulfopyruvate + NADH + H+ (R07136, EC 1.1.1.37). Catalysed by malate dehydrogenase: AOR13_46.

[Other genes on the map]
- AOR13_3745: 5'-methylthioadenosine nucleosidase

[Modules complete in this genome]
- Cysteine biosynthesis, serine => cysteine (M00021)
